Lactobacillus paracasei subsp. paracasei Lpp46 (Tjmoutinho/Lactobacillus): Fatty acid elongation
Organism: Lacticaseibacillus paracasei subsp. paracasei Lpp46
6 reactions and 1 gene.
The model file names no subsystems; reactions are grouped by the subsystem or pathway that their identifiers have in BiGG, VMH, KEGG or MetaCyc, so a group may be only a fragment of its pathway.

1. Hexanoyl-CoA:acetyl-CoA C-acyltransferase, EC 2.3.1.16
   Acetyl-CoA + Hexanoyl-CoA <=> CoA + 3-Oxooctanoyl-CoA  (cytosol)
   Genes: 1256222_._3_._peg_._2771

2. Octanoyl-CoA:acetyl-CoA C-acyltransferase, EC 2.3.1.16
   Acetyl-CoA + Octanoyl-CoA <=> CoA + 3-Oxodecanoyl-CoA  (cytosol)
   Genes: 1256222_._3_._peg_._2771

3. myristoyl-CoA:acetylCoA C-myristoyltransferase, EC 2.3.1.155, 2.3.1.16
   Acetyl-CoA + Myristoyl-CoA <=> CoA + 3-Oxopalmitoyl-CoA  (cytosol)
   Genes: 1256222_._3_._peg_._2771

4. Decanoyl-CoA:acetyl-CoA C-acyltransferase, EC 2.3.1.16
   Acetyl-CoA + Decanoyl-CoA <=> CoA + 3-Oxododecanoyl-CoA  (cytosol)
   Genes: 1256222_._3_._peg_._2771

5. butanoyl-CoA:acetyl-CoA C-butanoyltransferase, EC 2.3.1.16, 2.3.1.9
   Acetyl-CoA + Butyryl-CoA <=> CoA + 3-Oxohexanoyl-CoA  (cytosol)
   Genes: 1256222_._3_._peg_._2771 or 1256222_._3_._peg_._2771

6. Lauroyl-CoA:acetyl-CoA C-acyltransferase, EC 2.3.1.16
   Acetyl-CoA + Lauroyl-CoA <=> CoA + 3-Oxotetradecanoyl-CoA  (cytosol)
   Genes: 1256222_._3_._peg_._2771